One subsystem of Lactobacillus plantarum strain RI-208 (Tjmoutinho/Lactobacillus), a genome-scale metabolic model of Lactiplantibacillus plantarum: 3 reactions and 1 gene.
The model file names no subsystems; reactions are grouped by the subsystem or pathway that their identifiers have in BiGG, VMH, KEGG or MetaCyc, so a group may be only a fragment of its pathway.

1. L-Isoleucine:2-oxoglutarate aminotransferase, EC 2.6.1.42
   2-Oxoglutarate + L-Isoleucine ⇌ L-Glutamate + 3MOP  (cytosol)
   Genes: 1590_._364_._peg_._2106

2. L-Valine:2-oxoglutarate aminotransferase, EC 2.6.1.42, 2.6.1.6
   2-Oxoglutarate + L-Valine ⇌ L-Glutamate + 3-Methyl-2-oxobutanoate  (cytosol)
   Genes: 1590_._364_._peg_._2106

3. L-Leucine:2-oxoglutarate aminotransferase, EC 2.6.1.42, 2.6.1.6, 2.6.1.67
   2-Oxoglutarate + L-Leucine ⇌ L-Glutamate + 4MOP  (cytosol)
   Genes: 1590_._364_._peg_._2106

Subsystem: Valine, leucine and isoleucine degradation